SRR9205698.asm1 (Gibbons-Lab/2021_microbiome_course_data): Fructose and mannose metabolism
Organism: an organism or community that the file does not name
6 reactions and 4 genes.
The model file names no subsystems; reactions are grouped by the subsystem or pathway that their identifiers have in BiGG, VMH, KEGG or MetaCyc, so a group may be only a fragment of its pathway.

reaction | equation | compartment | EC | gene rule | PMID
A6PAG | ATP + D-Galactose → ADP + D-Galactose 6-phosphate + H+ | cytosol | - | - | -
CD6P | CTP + D-Fructose 6-phosphate → CDP + D-Fructose 1,6-bisphosphate + H+ | cytosol | - | k141_1_118 | -
FBA2: D Fructose 1 phosphate D glyceraldehyde 3 phosphate lyase | D-Fructose 1-phosphate ⇌ Dihydroxyacetone phosphate + D-Glyceraldehyde | cytosol | 4.1.2.13 | k141_32_147 | -
ID6P | D-Fructose 6-phosphate + ITP → D-Fructose 1,6-bisphosphate + H+ + IDP | cytosol | - | k141_1_118 | -
MAN1PT: Mannose 1 phosphate guanylyltransferase | GTP + H+ + D-Mannose 1-phosphate → GDP-D-mannose + Diphosphate | cytosol | 2.7.7.13 | k141_30_1 or k141_60_14 | -
r0191: UTP:D-fructose-6-phosphate 1-phosphotransferase EC:2.7.1.11 | D-Fructose 6-phosphate + UTP → D-Fructose 1,6-bisphosphate + H+ + UDP | cytosol | - | k141_1_118 | -

Genes: k141_1_118, k141_32_147, k141_30_1, k141_60_14